One subsystem of 1496.2547.PATRIC.KEGGprot.bhi (csbl/cdifficile_diet_interactions), a genome-scale metabolic model of an organism or community that the file does not name: 5 reactions and 6 genes.
The model file names no subsystems; reactions are grouped by the subsystem or pathway that their identifiers have in BiGG, VMH, KEGG or MetaCyc, so a group may be only a fragment of its pathway.
Identifiers like noa:BKM31_32915 are KEGG genes, often of other species, which seem to stand in for this genome's matching genes.

1. (R)-Prunasin beta-D-glucohydrolase, EC 3.2.1.118
   H2O + (R)-Prunasin <=> Mandelonitrile + ALPHA-D-GLUCOSE  (cytosol)
   Genes: noa:BKM31_32915 or now:GBF35_11770

2. amygdalin beta-glucosidase, EC 3.2.1.117
   (R)-Prunasin + ALPHA-D-GLUCOSE <=> (R)-Amygdalin + H2O  (cytosol)
   Genes: noa:BKM31_32915 or now:GBF35_11770

3. alpha-Aminopropiononitrile aminohydrolase, EC 3.5.5.1
   alpha-Aminopropiononitrile + 2 H2O + H+ <=> NH3 + D-Alanine  (cytosol)
   Genes: cdc:CD196_2686 or lrs:PX52LOC_04805

4. gamma-Amino-gamma-cyanobutanoate aminohydrolase, EC 3.5.5.1
   4-Amino-4-cyanobutanoic acid + 2 H2O <=> NH3 + D-Glutamate  (cytosol)
   Genes: cdc:CD196_2686 or lrs:PX52LOC_04805

5. (5-Glutamyl)-peptide:amino-acid 5-glutamyltransferase, EC 2.3.2.2
   L-3-Cyanoalanine + L-Glutamate <=> gamma-Glutamyl-beta-cyanoalanine + H2O  (cytosol)
   Genes: hpaz:K756_11830 or cdf:CD630_15340

Genes: noa:BKM31_32915, now:GBF35_11770, cdc:CD196_2686, lrs:PX52LOC_04805, hpaz:K756_11830, cdf:CD630_15340

Subsystem: Cyanoamino acid metabolism